Cardiolipin Biosynthesis CL(a-13:0/i-24:0/i-24:0/a-25:0) (SMP0049110, PW050018)

Organism: Homo sapiens
Category: Disease

Steps:
1. NADH + Dihydroxyacetone phosphate + Hydrogen Ion => NAD + Glycerol 3-phosphate; catalysed by Glycerol-3-phosphate dehydrogenase [NAD(+)], cytoplasmic (GPD1)
2. Anteisotridecanoyl-CoA + Glycerol 3-phosphate => Coenzyme A + LPA(a-13:0/0:0); catalysed by Glycerol-3-phosphate acyltransferase 1, mitochondrial (GPAM)
3. Isotetracosanoyl-CoA + LPA(a-13:0/0:0) => Coenzyme A + PA(a-13:0/i-24:0); catalysed by 1-acyl-sn-glycerol-3-phosphate acyltransferase epsilon (AGPAT5)
4. PA(a-13:0/i-24:0) + Cytidine triphosphate => CDP-DG(a-13:0/i-24:0) + Pyrophosphate; catalysed by Phosphatidate cytidylyltransferase 2 (CDS2); EC 2.7.7.41
5. CDP-DG(a-13:0/i-24:0) + Glycerol 3-phosphate => Cytidine monophosphate + PGP(a-13:0/i-24:0); catalysed by CDP-diacylglycerol--glycerol-3-phosphate 3-phosphatidyltransferase, mitochondrial (PGS1); EC 2.7.8.5
6. Water + PGP(a-13:0/i-24:0) => PG(a-13:0/i-24:0) + Phosphate; catalysed by Phosphatidylglycerophosphatase and protein-tyrosine phosphatase 1 (PTPMT1)
7. CDP-DG(i-24:0/a-25:0) + PG(a-13:0/i-24:0) => Cytidine monophosphate + CL(a-13:0/i-24:0/i-24:0/a-25:0); catalysed by Cardiolipin synthase (CRLS1)

Linked pathways:
Glycolysis via Dihydroxyacetone phosphate

Proteins:
Phosphatidate cytidylyltransferase 2 (CDS2, O95674); Cardiolipin synthase (CRLS1, Q9UJA2); CDP-diacylglycerol--glycerol-3-phosphate 3-phosphatidyltransferase, mitochondrial (PGS1, Q32NB8); Glycerol-3-phosphate acyltransferase 1, mitochondrial (GPAM, Q9HCL2); Glycerol-3-phosphate dehydrogenase [NAD(+)], cytoplasmic (GPD1, P21695); Phosphatidylglycerophosphatase and protein-tyrosine phosphatase 1 (PTPMT1, Q8WUK0); 1-acyl-sn-glycerol-3-phosphate acyltransferase epsilon (AGPAT5, Q9NUQ2)

Metabolites:
Anteisotridecanoyl-CoA; CDP-DG(a-13:0/i-24:0); CDP-DG(i-24:0/a-25:0); CL(a-13:0/i-24:0/i-24:0/a-25:0); Coenzyme A; Cytidine monophosphate; Cytidine triphosphate; Dihydroxyacetone phosphate; Glycerol 3-phosphate; Hydrogen Ion; Isotetracosanoyl-CoA; LPA(a-13:0/0:0); NAD; NADH; PA(a-13:0/i-24:0); PG(a-13:0/i-24:0); PGP(a-13:0/i-24:0); Phosphate; Pyrophosphate; Water

Description:
Cardiolipin (CL) is an important component of the inner mitochondrial membrane where it constitutes about 20% of the total lipid composition. It is essential for the optimal function of numerous enzymes that are involved in mitochondrial energy metabolism. (Wikipedia) Cardiolipin biosynthesis occurs mainly in the mitochondria, but there also exists an alternative synthesis route for CDP-diacylglycerol that takes place in the endoplasmic reticulum. This second route may supplement this pathway. All membrane-localized enzymes are coloured dark green in the image. First, dihydroxyacetone phosphate (or glycerone phosphate) from glycolysis is used by the cytosolic enzyme glycerol-3-phosphate dehydrogenase [NAD(+)] to synthesize sn-glycerol 3-phosphate. Second, the mitochondrial outer membrane enzyme glycerol-3-phosphate acyltransferase esterifies an acyl-group to the sn-1 position of sn-glycerol 3-phosphate to form 1-acyl-sn-glycerol 3-phosphate (lysophosphatidic acid or LPA). Third, the enzyme 1-acyl-sn-glycerol-3-phosphate acyltransferase converts LPA into phosphatidic acid (PA or 1,2-diacyl-sn-glycerol 3-phosphate) by esterifying an acyl-group to the sn-2 position of the glycerol backbone. PA is then transferred to the inner mitochondrial membrane to continue cardiolipin synthesis. Fourth, magnesium-dependent phosphatidate cytidylyltransferase catalyzes the conversion of PA into CDP-diacylglycerol. Fifth, CDP-diacylglycerol--glycerol-3-phosphate 3-phosphatidyltransferase synthesizes phosphatidylglycerophosphate (PGP). Sixth, phosphatidylglycerophosphatase and protein-tyrosine phosphatase dephosphorylates PGP to form phosphatidylglycerol (PG). Last, cardiolipin synthase catalyzes the synthesis of cardiolipin by transferring a phosphatidyl group from a second CDP-diacylglycerol to PG. It requires a divalent metal cation cofactor. Newly synthesized cardiolipins undergo remodeling, a process carried out by the enzyme tafazzin. A mutated tafazzin gene disrupts this post-synthetic remodeling and causes Barth syndrome (BTHS), an X-linked human disease (PMID: 16973164). BTHS patients seem to lack acyl specificity and consequently, many potential cardiolipin species can exist (PMID: 16226238).

References:
PMID 16678169, PMID 21173190, PMID 22409430, PMID 18238778, PMID 16460752, PMID 24549054, PMID 7772607, PMID 14702039, PMID 17974005